One subsystem of AGORA2 Dorea sp D27, a genome-scale metabolic model of Dorea sp D27, version 2.01: 119 reactions and 125 genes.

- 1,2-Diacyl-sn-glycerol (dioctadecanoyl, n-C18:0) [extracellular space] => 1,2-Diacyl-sn-glycerol (dioctadecanoyl, n-C18:0) [cytosol]. 1,2 diacylglycerol transport (extracellular to cytoplasm, n-C18:0), no gene assigned.
- Acetaldehyde [extracellular space] <=> Acetaldehyde [cytosol]. Acetaldehyde Reversible Transport, no gene assigned.
- N-acetyl-D-glucosamine [extracellular space] + Phosphoenolpyruvate [cytosol] => N-acetyl-D-glucosamine 6-phosphate(2-) [cytosol] + Pyruvate [cytosol]. N-Acetyl-D-glucosamine transport via PEP:Pyr PTS (EC 2.7.1.69), encoded by HMPREF0980_RS04240 or HMPREF0980_RS11855 or HMPREF0980_RS11885.
- Acetate [extracellular space] <=> Acetate [cytosol]. acetate transporter, no gene assigned.
- D-Alanyl-D-alanine [extracellular space] + ATP [cytosol] + H2O [cytosol] => ADP [cytosol] + D-Alanyl-D-alanine [cytosol] + H+ [cytosol] + phosphate [cytosol]. D-alanyl-D-alanine (DalaDala) transport via ABC system, encoded by HMPREF0980_RS08960 or HMPREF0980_RS11795 or HMPREF0980_RS08955 or HMPREF0980_RS11800 or HMPREF0980_RS11790.
- L-alanyl-L-aspartate [extracellular space] + ATP [cytosol] + H2O [cytosol] => ADP [cytosol] + L-alanyl-L-aspartate [cytosol] + H+ [cytosol] + phosphate [cytosol]. L-alanyl-L-aspartate transport via ABC system, encoded by HMPREF0980_RS11790 or HMPREF0980_RS08425.
- L-alanyl-L-glutamine [extracellular space] + ATP [cytosol] + H2O [cytosol] => ADP [cytosol] + L-alanyl-L-glutamine [cytosol] + H+ [cytosol] + phosphate [cytosol]. L-alanyl-L-glutamine transport via ABC system, encoded by HMPREF0980_RS11790 or HMPREF0980_RS08425.
- L-alanyl-L-glutamate [extracellular space] + ATP [cytosol] + H2O [cytosol] => ADP [cytosol] + L-alanyl-L-glutamate [cytosol] + H+ [cytosol] + phosphate [cytosol]. L-alanyl-L-glutamate transport via ABC system, encoded by HMPREF0980_RS11790 or HMPREF0980_RS08425.
- L-alanylglycine [extracellular space] + ATP [cytosol] + H2O [cytosol] => ADP [cytosol] + L-alanylglycine [cytosol] + H+ [cytosol] + phosphate [cytosol]. L-alanylglycine transport via ABC system, encoded by HMPREF0980_RS11790 or HMPREF0980_RS08425.
- L-alanyl-L-histidine [extracellular space] + ATP [cytosol] + H2O [cytosol] => ADP [cytosol] + L-alanyl-L-histidine [cytosol] + H+ [cytosol] + phosphate [cytosol]. L-alanyl-L-histidine transport via ABC system, encoded by HMPREF0980_RS11790 or HMPREF0980_RS08425.
- L-alanyl-L-leucine [extracellular space] + ATP [cytosol] + H2O [cytosol] => ADP [cytosol] + L-alanyl-L-leucine [cytosol] + H+ [cytosol] + phosphate [cytosol]. L-alanyl-L-leucine transport via ABC system, encoded by HMPREF0980_RS11790 or HMPREF0980_RS08425.
- L-alanyl-L-threonine [extracellular space] + ATP [cytosol] + H2O [cytosol] => ADP [cytosol] + L-alanyl-L-threonine [cytosol] + H+ [cytosol] + phosphate [cytosol]. L-alanyl-L-threonine transport via ABC system, encoded by HMPREF0980_RS11790 or HMPREF0980_RS08425.
- Allantoin [extracellular space] + H+ [extracellular space] <=> Allantoin [cytosol] + H+ [cytosol]. Allatoin transport in via proton symport, encoded by HMPREF0980_RS06185 or HMPREF0980_RS03380 or HMPREF0980_RS11360 or HMPREF0980_RS06175.
- S-Adenosyl-L-methionine [extracellular space] + H+ [extracellular space] => S-Adenosyl-L-methionine [cytosol] + H+ [cytosol]. S-adenosyl-L-methionine transport in via proton symport, no gene assigned.
- Arbutin [extracellular space] + Phosphoenolpyruvate [cytosol] => Arbutin 6-phosphate [cytosol] + Pyruvate [cytosol]. arbutin transport via PEP:Pyr PTS, encoded by HMPREF0980_RS11885 or HMPREF0980_RS11855 or HMPREF0980_RS04240.
- L-arabinose [extracellular space] + ATP [cytosol] + H2O [cytosol] => ADP [cytosol] + L-arabinose [cytosol] + H+ [cytosol] + phosphate [cytosol]. L-arabinose transport via ABC system (EC 3.6.3.17), encoded by HMPREF0980_RS08175 or HMPREF0980_RS14955 or HMPREF0980_RS14950 or HMPREF0980_RS14960.
- L-aspartate [extracellular space] + H+ [extracellular space] <=> L-aspartate [cytosol] + H+ [cytosol]. L-aspartate reversible transport via proton symport, encoded by HMPREF0980_RS04700 or HMPREF0980_RS18180.
- ATP [cytosol] + Biotin [extracellular space] + H2O [cytosol] => ADP [cytosol] + Biotin [cytosol] + H+ [cytosol] + phosphate [cytosol]. Biotin transport via ABC system, encoded by HMPREF0980_RS00545.
- calcium(2+) [extracellular space] + H+ [cytosol] => calcium(2+) [cytosol] + H+ [extracellular space]. Calcium transport via proton antiport, irreversible, encoded by HMPREF0980_RS17625.
- ATP [cytosol] + Cadmium [cytosol] + H2O [cytosol] => ADP [cytosol] + Cadmium [extracellular space] + H+ [cytosol] + phosphate [cytosol]. cadmium transport out via ABC system (EC 3.6.3.3, 3.6.3.46), encoded by HMPREF0980_RS10575 or HMPREF0980_RS17225 or HMPREF0980_RS17235 or HMPREF0980_RS02505 or HMPREF0980_RS01985.
- cellobiose [extracellular space] + Phosphoenolpyruvate [cytosol] => 6-Phospho-beta-D-glucosyl-(1,4)-D-glucose [cytosol] + Pyruvate [cytosol]. cellobiose transport via PEPPyr PTS, encoded by HMPREF0980_RS14575.
- ATP [cytosol] + L-cysteinylglycine [extracellular space] + H2O [cytosol] => ADP [cytosol] + L-cysteinylglycine [cytosol] + H+ [cytosol] + phosphate [cytosol]. L-cysteinylglycine transport via ABC system, encoded by HMPREF0980_RS11790 or HMPREF0980_RS08425 or HMPREF0980_RS08960 or HMPREF0980_RS11795 or HMPREF0980_RS08955 or HMPREF0980_RS11800.
- Choline [extracellular space] + H+ [extracellular space] <=> Choline [cytosol] + H+ [cytosol]. choline transport via proton symport, reversible, encoded by HMPREF0980_RS10235 or HMPREF0980_RS17160.
- 2 Chloride [extracellular space] + H+ [cytosol] <=> 2 Chloride [cytosol] + H+ [extracellular space]. Chloride/proton antiport, encoded by HMPREF0980_RS11165.
- CO2 [extracellular space] <=> CO2 [cytosol]. CO2 Transporter via Diffusion, no gene assigned.
- chromate [cytosol] + H+ [extracellular space] <=> chromate [extracellular space] + H+ [cytosol]. chromate transport out via proton antiport, encoded by HMPREF0980_RS15800 or HMPREF0980_RS15795.
- cytosine [extracellular space] + H+ [extracellular space] => cytosine [cytosol] + H+ [cytosol]. cytosine transport in via proton symport, encoded by HMPREF0980_RS06185 or HMPREF0980_RS11360 or HMPREF0980_RS06175 or HMPREF0980_RS03380.
- ATP [cytosol] + Co2+ [extracellular space] + H2O [cytosol] => ADP [cytosol] + Co2+ [cytosol] + H+ [cytosol] + phosphate [cytosol]. Cobalt transport via ABC system, encoded by HMPREF0980_RS00850 or HMPREF0980_RS00860 or HMPREF0980_RS00855.
- 2-Dehydro-3-deoxy-D-gluconate [extracellular space] + H+ [extracellular space] <=> 2-Dehydro-3-deoxy-D-gluconate [cytosol] + H+ [cytosol]. 2-dehydro-3-deoxy-D-gluconate transport via proton symport, reversible, encoded by HMPREF0980_RS09740.
- ATP [cytosol] + Dextrin [extracellular space] + H2O [cytosol] => ADP [cytosol] + Dextrin [cytosol] + H+ [cytosol] + phosphate [cytosol]. Dextrin uptake via ABC transporter, no gene assigned.
- ATP [cytosol] + 2-deoxy-D-ribose [extracellular space] + H2O [cytosol] => ADP [cytosol] + 2-deoxy-D-ribose [cytosol] + H+ [cytosol] + phosphate [cytosol]. Deoxyribose transport via ABC system, encoded by HMPREF0980_RS14340 or HMPREF0980_RS10865 or HMPREF0980_RS08400.
- Ethanol [extracellular space] + H+ [extracellular space] <=> Ethanol [cytosol] + H+ [cytosol]. ethanol reversible transport via proton symport, no gene assigned.
- Fe2+ [extracellular space] => Fe2+ [cytosol]. Transport of Iron (Fe2+), encoded by HMPREF0980_RS16585 or HMPREF0980_RS08505 or HMPREF0980_RS01970 or HMPREF0980_RS00640.
- ATP [cytosol] + Fe3+ [extracellular space] + H2O [cytosol] => ADP [cytosol] + Fe3+ [cytosol] + H+ [cytosol] + phosphate [cytosol]. iron (III) transport via ABC system (EC 3.6.3.30), no gene assigned.
- Folate [extracellular space] + H+ [extracellular space] <=> Folate [cytosol] + H+ [cytosol]. Folate Transport via Proton Symport, no gene assigned.
- Formate [extracellular space] + H+ [extracellular space] <=> Formate [cytosol] + H+ [cytosol]. formate transport in via proton symport, encoded by HMPREF0980_RS13150.
- D-Fructose [extracellular space] + Phosphoenolpyruvate [cytosol] => D-Fructose 1-phosphate [cytosol] + Pyruvate [cytosol]. D-fructose transport via PEP:Pyr PTS, encoded by (HMPREF0980_RS11885 or HMPREF0980_RS04240 or HMPREF0980_RS11855) or HMPREF0980_RS11875 or HMPREF0980_RS11875 or HMPREF0980_RS11875.
- galactitol [extracellular space] + Phosphoenolpyruvate [cytosol] => Galactitol 1-phosphate [cytosol] + Pyruvate [cytosol]. Galactitol transport via PEP:Pyr PTS, encoded by HMPREF0980_RS04215 and (HMPREF0980_RS11885 or HMPREF0980_RS04240 or HMPREF0980_RS11855).
- ATP [cytosol] + D-Galactose [extracellular space] + H2O [cytosol] => ADP [cytosol] + D-Galactose [cytosol] + H+ [cytosol] + phosphate [cytosol]. D-galactose transport via ABC system (EC 3.6.3.17), encoded by HMPREF0980_RS12190 or HMPREF0980_RS12195 or (HMPREF0980_RS12215 or HMPREF0980_RS12185).
- D-Glucosamine [extracellular space] + Phosphoenolpyruvate [cytosol] => D-Glucosamine 6-phosphate [cytosol] + Pyruvate [cytosol]. D-glucosamine transport via PEP:Pyr PTS, encoded by HMPREF0980_RS11855 or HMPREF0980_RS04240 or HMPREF0980_RS11885.
- ATP [cytosol] + D-glucose [extracellular space] + H2O [cytosol] => ADP [cytosol] + D-glucose [cytosol] + H+ [cytosol] + phosphate [cytosol]. D-glucose transport via ABC system (EC 3.6.3.17), encoded by HMPREF0980_RS08175.
- D-glucose [extracellular space] + Phosphoenolpyruvate [cytosol] => D-Glucose 6-phosphate [cytosol] + Pyruvate [cytosol]. D-glucose transport via PEP:Pyr PTS, encoded by (HMPREF0980_RS11885 or HMPREF0980_RS04240 or HMPREF0980_RS11855) or (HMPREF0980_RS10010 or HMPREF0980_RS11880).
- L-glutamate [extracellular space] + H+ [extracellular space] <=> L-glutamate [cytosol] + H+ [cytosol]. L-glutamate transport via proton symport, reversible, encoded by HMPREF0980_RS04700 or HMPREF0980_RS18180.
- ATP [cytosol] + Glycyl-L-asparagine [extracellular space] + H2O [cytosol] => ADP [cytosol] + Glycyl-L-asparagine [cytosol] + H+ [cytosol] + phosphate [cytosol]. Glycyl-L-asparagine transport via ABC system, encoded by HMPREF0980_RS11790 or HMPREF0980_RS08425.
- ATP [cytosol] + Glycyl-L-aspartate [extracellular space] + H2O [cytosol] => ADP [cytosol] + Glycyl-L-aspartate [cytosol] + H+ [cytosol] + phosphate [cytosol]. Glycyl-L-aspartate transport via ABC system, encoded by HMPREF0980_RS11790 or HMPREF0980_RS08425.
- glycine betaine [extracellular space] + H+ [extracellular space] <=> glycine betaine [cytosol] + H+ [cytosol]. Glycine betaine transport via proton symport, reversible, encoded by HMPREF0980_RS10235 or HMPREF0980_RS17160.
- ATP [cytosol] + Glycerol 3-phosphate [extracellular space] + H2O [cytosol] => ADP [cytosol] + Glycerol 3-phosphate [cytosol] + H+ [cytosol] + phosphate [cytosol]. sn-Glycerol 3-phosphate transport via ABC system (EC 3.6.3.20), encoded by HMPREF0980_RS03340 or HMPREF0980_RS03345.
- ATP [cytosol] + Gly-Cys [extracellular space] + H2O [cytosol] => ADP [cytosol] + Gly-Cys [cytosol] + H+ [cytosol] + phosphate [cytosol]. Gly-Cys ABC transporter, encoded by HMPREF0980_RS11790 or HMPREF0980_RS08425 or (HMPREF0980_RS08440 or HMPREF0980_RS11810) or (HMPREF0980_RS11815 or HMPREF0980_RS08965 or HMPREF0980_RS08445).
- ATP [cytosol] + Glycyl-L-glutamine [extracellular space] + H2O [cytosol] => ADP [cytosol] + Glycyl-L-glutamine [cytosol] + H+ [cytosol] + phosphate [cytosol]. Glycyl-L-glutamine transport via ABC system, encoded by HMPREF0980_RS11790 or HMPREF0980_RS08425.
- ATP [cytosol] + Glycyl-L-glutamate [extracellular space] + H2O [cytosol] => ADP [cytosol] + Glycyl-L-glutamate [cytosol] + H+ [cytosol] + phosphate [cytosol]. Glycyl-L-glutamate transport via ABC system, encoded by HMPREF0980_RS11790 or HMPREF0980_RS08425.
- Glycylleucine [extracellular space] + H+ [extracellular space] => Glycylleucine [cytosol] + H+ [cytosol]. Transport of Glycylleucine by the Apical Pept1 Amino Acid Transporters, encoded by HMPREF0980_RS11790 or HMPREF0980_RS08425.
- ATP [cytosol] + Glycyl-L-methionine [extracellular space] + H2O [cytosol] => ADP [cytosol] + Glycyl-L-methionine [cytosol] + H+ [cytosol] + phosphate [cytosol]. Glycyl-L-methionine transport via ABC system, encoded by HMPREF0980_RS11790 or HMPREF0980_RS08425.
- ATP [cytosol] + Glycylphenylalanine [extracellular space] + H2O [cytosol] => ADP [cytosol] + Glycylphenylalanine [cytosol] + H+ [cytosol] + phosphate [cytosol]. Glycyl-L-phenylalanine transport via ABC system, encoded by HMPREF0980_RS11790 or HMPREF0980_RS08425.
- ATP [cytosol] + Glycylproline [extracellular space] + H2O [cytosol] => ADP [cytosol] + Glycylproline [cytosol] + H+ [cytosol] + phosphate [cytosol]. Glycyl-L-proline transport via ABC system, encoded by HMPREF0980_RS11790 or HMPREF0980_RS08425.
- ATP [cytosol] + Glycyl-L-tyrosine [extracellular space] + H2O [cytosol] => ADP [cytosol] + Glycyl-L-tyrosine [cytosol] + H+ [cytosol] + phosphate [cytosol]. Glycyl-L-tyrosine transport via ABC system, encoded by HMPREF0980_RS11790 or HMPREF0980_RS08425.
- Glycine [extracellular space] + Sodium [extracellular space] <=> Glycine [cytosol] + Sodium [cytosol]. glycine reversible transport via sodium symport, encoded by HMPREF0980_RS13400.
- H2O [extracellular space] <=> H2O [cytosol]. H2O Transport via Diffusion, no gene assigned.
- ATP [cytosol] + H2O [cytosol] + Protoheme [extracellular space] => ADP [cytosol] + H+ [cytosol] + Protoheme [cytosol] + phosphate [cytosol]. Heme transport via ABC system (EC 3.6.3.41), no gene assigned.
- ATP [cytosol] + H2O [cytosol] + Hg2+ [cytosol] => ADP [cytosol] + H+ [cytosol] + Hg2+ [extracellular space] + phosphate [cytosol]. Mercury (Hg+2) ABC transporter, encoded by HMPREF0980_RS10575 or HMPREF0980_RS02505 or HMPREF0980_RS01985 or HMPREF0980_RS17235 or HMPREF0980_RS17225.
- ATP [cytosol] + H2O [cytosol] + L-isoleucine [extracellular space] => ADP [cytosol] + H+ [cytosol] + L-isoleucine [cytosol] + phosphate [cytosol]. L-isoleucine transport via ABC system, encoded by HMPREF0980_RS05170.
- H+ [extracellular space] + L-isoleucine [extracellular space] <=> H+ [cytosol] + L-isoleucine [cytosol]. L-isoleucine reversible transport via proton symport, encoded by HMPREF0980_RS02455 or HMPREF0980_RS02450.
- ATP [cytosol] + H2O [cytosol] + L-leucine [extracellular space] => ADP [cytosol] + H+ [cytosol] + L-leucine [cytosol] + phosphate [cytosol]. L-leucine transport via ABC system, encoded by HMPREF0980_RS05170.
- H+ [extracellular space] + L-leucine [extracellular space] <=> H+ [cytosol] + L-leucine [cytosol]. L-leucine reversible transport via proton symport, encoded by HMPREF0980_RS02455 or HMPREF0980_RS02450.
- H+ [extracellular space] + L-lysine [cytosol] <=> H+ [cytosol] + L-lysine [extracellular space]. L-lysine transport out via proton antiport reversible, encoded by HMPREF0980_RS16115.
- H+ [extracellular space] + L-lactate [extracellular space] <=> H+ [cytosol] + L-lactate [cytosol]. L-Lactate Reversible Transport via Proton Symport, encoded by HMPREF0980_RS06135.
- ATP [cytosol] + H2O [cytosol] + Maltose [extracellular space] => ADP [cytosol] + H+ [cytosol] + Maltose [cytosol] + phosphate [cytosol]. maltose transport via ABC system (EC 3.6.3.19), encoded by HMPREF0980_RS08175 or (HMPREF0980_RS14170 or HMPREF0980_RS08160) or (HMPREF0980_RS14085 or HMPREF0980_RS14175 or HMPREF0980_RS02945 or HMPREF0980_RS08165 or HMPREF0980_RS06000).
- Maltose [extracellular space] + Phosphoenolpyruvate [cytosol] => Maltose 6-phosphate [cytosol] + Pyruvate [cytosol]. maltose transport via PEP:Pyr PTS, encoded by HMPREF0980_RS04240 or HMPREF0980_RS11855 or HMPREF0980_RS11885.
- ATP [cytosol] + H2O [cytosol] + mannotriose (beta-1,4) [extracellular space] => ADP [cytosol] + H+ [cytosol] + mannotriose (beta-1,4) [cytosol] + phosphate [cytosol]. mannotriose transport via ABC transporter, no gene assigned.
- D-Mannose [extracellular space] + Phosphoenolpyruvate [cytosol] => D-Mannose 6-phosphate [cytosol] + Pyruvate [cytosol]. D-mannose transport via PEP:Pyr PTS, encoded by HMPREF0980_RS11885 or HMPREF0980_RS04240 or HMPREF0980_RS11855.
- ATP [cytosol] + H2O [cytosol] + L-methionyl-L-alanine [extracellular space] => ADP [cytosol] + H+ [cytosol] + L-methionyl-L-alanine [cytosol] + phosphate [cytosol]. L-methionyl-L-alanine transport via ABC system, encoded by HMPREF0980_RS11790 or HMPREF0980_RS08425.
- ATP [cytosol] + H2O [cytosol] + D-Methionine [extracellular space] => ADP [cytosol] + H+ [cytosol] + D-Methionine [cytosol] + phosphate [cytosol]. D-methionine transport via ABC system, encoded by HMPREF0980_RS03880 and HMPREF0980_RS03885.
- ATP [cytosol] + H2O [cytosol] + L-Methionine Sulfoxide [extracellular space] => ADP [cytosol] + H+ [cytosol] + L-Methionine Sulfoxide [cytosol] + phosphate [cytosol]. L-methionine S-oxide transport via ABC system, encoded by HMPREF0980_RS03880 and HMPREF0980_RS03885.
- ATP [cytosol] + H2O [cytosol] + L-methionine-R-sulfoxide [extracellular space] => ADP [cytosol] + H+ [cytosol] + L-methionine-R-sulfoxide [cytosol] + phosphate [cytosol]. L-methionine R-oxide transport via ABC system, encoded by HMPREF0980_RS03880 and HMPREF0980_RS03885.
- ATP [cytosol] + H2O [cytosol] + L-methionine [extracellular space] => ADP [cytosol] + H+ [cytosol] + L-methionine [cytosol] + phosphate [cytosol]. L-methionine transport via ABC system, encoded by (HMPREF0980_RS03885 and HMPREF0980_RS03880) or (HMPREF0980_RS12430 or HMPREF0980_RS03875).
- ATP [cytosol] + H2O [cytosol] + magnesium [extracellular space] => ADP [cytosol] + H+ [cytosol] + magnesium [cytosol] + phosphate [cytosol]. magnesium transport via ABC system (EC 3.6.3.2), no gene assigned.
- D-Mannitol [extracellular space] + Phosphoenolpyruvate [cytosol] => D-Mannitol 1-phosphate [cytosol] + Pyruvate [cytosol]. mannitol transport via PEP:Pyr PTS, encoded by HMPREF0980_RS04240 or HMPREF0980_RS11855 or HMPREF0980_RS11885.
- H+ [extracellular space] + Mn2+ [extracellular space] => H+ [cytosol] + Mn2+ [cytosol]. manganese transport in via proton symport, no gene assigned.
- H+ [extracellular space] + Sodium [cytosol] <=> H+ [cytosol] + Sodium [extracellular space]. Sodium Proton Antiporter (H:Na Is 1:1), encoded by (HMPREF0980_RS16360 or HMPREF0980_RS16450 or HMPREF0980_RS11895) or (HMPREF0980_RS11895 or HMPREF0980_RS16360 or HMPREF0980_RS16450) or HMPREF0980_RS17625 or HMPREF0980_RS00065.
- Ammonium [extracellular space] <=> Ammonium [cytosol]. Transport of Ammonium ion (EC 3.2.1.18), no gene assigned.
- NMN [extracellular space] => NMN [cytosol]. NMN permease, encoded by HMPREF0980_RS17410.
- O2 [extracellular space] => O2 [cytosol]. O2 transport in via diffusion, no gene assigned.
- ATP [cytosol] + H2O [cytosol] + Lead [cytosol] => ADP [cytosol] + H+ [cytosol] + Lead [extracellular space] + phosphate [cytosol]. Lead (Pb+2) ABC transporter, encoded by HMPREF0980_RS17225 or HMPREF0980_RS17235 or HMPREF0980_RS01985 or HMPREF0980_RS02505 or HMPREF0980_RS10575.
- H+ [extracellular space] + L-phenylalanine [extracellular space] <=> H+ [cytosol] + L-phenylalanine [cytosol]. L-phenylalanine reversible transport via proton symport, no gene assigned.
- ATP [cytosol] + H2O [cytosol] + phosphate [extracellular space] => ADP [cytosol] + H+ [cytosol] + 2 phosphate [cytosol]. phosphate transport via ABC system (EC 3.6.3.27), encoded by HMPREF0980_RS10690 or (HMPREF0980_RS16940 or HMPREF0980_RS04320 or HMPREF0980_RS16380 or HMPREF0980_RS00010 or HMPREF0980_RS02460 or HMPREF0980_RS16035 or HMPREF0980_RS16150 or HMPREF0980_RS07640 or HMPREF0980_RS09785 or HMPREF0980_RS04385 or HMPREF0980_RS06630 or HMPREF0980_RS06220 or HMPREF0980_RS16815 or HMPREF0980_RS04375) or HMPREF0980_RS10685 or HMPREF0980_RS10680 or HMPREF0980_RS10675.
- 3 Sodium [extracellular space] + phosphate [extracellular space] => 3 Sodium [cytosol] + phosphate [cytosol]. PIt7ir, encoded by HMPREF0980_RS10590 or HMPREF0980_RS05935 or HMPREF0980_RS04095.
- Sodium [extracellular space] + L-proline [extracellular space] => Sodium [cytosol] + L-proline [cytosol]. Na+/Proline-L Symporter, encoded by HMPREF0980_RS04335.
- ATP [cytosol] + H2O [cytosol] + Putrescine [extracellular space] => ADP [cytosol] + H+ [cytosol] + phosphate [cytosol] + Putrescine [cytosol]. Putrescine-ABC transport (EC 3.6.3.31), encoded by HMPREF0980_RS13575 or HMPREF0980_RS13585 or HMPREF0980_RS13575 or HMPREF0980_RS13580.
- Pyridoxal [extracellular space] <=> Pyridoxal [cytosol]. Transport of Pyridoxal, no gene assigned.
- ATP [cytosol] + H2O [cytosol] + Ubiquinone-8 [extracellular space] => ADP [cytosol] + H+ [cytosol] + phosphate [cytosol] + Ubiquinone-8 [cytosol]. Ubiquinone-8 uptake via ABC transporter, no gene assigned.
- H+ [extracellular space] + Riboflavin [extracellular space] <=> H+ [cytosol] + Riboflavin [cytosol]. riboflavin transport in via proton symport reversible, encoded by HMPREF0980_RS15675 or HMPREF0980_RS00345.
- Phosphoenolpyruvate [cytosol] + Salicin [extracellular space] => Pyruvate [cytosol] + Salicin 6-phosphate [cytosol]. salicin transport via PEP:Pyr PTS, encoded by HMPREF0980_RS04240 or HMPREF0980_RS11855 or HMPREF0980_RS11885.
- Phosphoenolpyruvate [cytosol] + D-glucitol [extracellular space] => Pyruvate [cytosol] + D-Sorbitol 6-phosphate [cytosol]. D sorbitol transport via PEPPyr PTS, encoded by HMPREF0980_RS11885 or HMPREF0980_RS11855 or HMPREF0980_RS04240.
- ATP [cytosol] + H2O [cytosol] + Siroheme [extracellular space] => ADP [cytosol] + H+ [cytosol] + phosphate [cytosol] + Siroheme [cytosol]. Siroheme transport via ABC system, no gene assigned.
- H+ [extracellular space] + sulfate [extracellular space] <=> H+ [cytosol] + sulfate [cytosol]. sulfate transport in via proton symport, no gene assigned.
- ATP [cytosol] + H2O [cytosol] + Spermidine [extracellular space] => ADP [cytosol] + H+ [cytosol] + phosphate [cytosol] + Spermidine [cytosol]. spermidine transport via ABC system (EC 3.6.3.31), encoded by HMPREF0980_RS13585 or HMPREF0980_RS13580 or HMPREF0980_RS13575 or HMPREF0980_RS13575.
- ATP [cytosol] + H2O [cytosol] + Stachyose [extracellular space] => ADP [cytosol] + H+ [cytosol] + phosphate [cytosol] + Stachyose [cytosol]. stachyose transport via ABC system (import), no gene assigned.
- H+ [extracellular space] + Succinate [extracellular space] <=> H+ [cytosol] + Succinate [cytosol]. succinate transport via proton symport, no gene assigned.
- Phosphoenolpyruvate [cytosol] + Sucrose [extracellular space] => Pyruvate [cytosol] + Sucrose 6-phosphate [cytosol]. sucrose transport via PEP:Pyr PTS (EC 2.7.1.69), encoded by HMPREF0980_RS11885 or HMPREF0980_RS11855 or HMPREF0980_RS04240.
- H+ [cytosol] + Thiamin [extracellular space] <=> H+ [extracellular space] + Thiamin [cytosol]. Thiamine Transport in via Proton Antiport, encoded by HMPREF0980_RS03380 or HMPREF0980_RS06175 or HMPREF0980_RS11360 or HMPREF0980_RS06185.
- H+ [extracellular space] + L-threonine [extracellular space] <=> H+ [cytosol] + L-threonine [cytosol]. L-threonine reversible transport via proton symport, no gene assigned.
- Phosphoenolpyruvate [cytosol] + Trehalose [extracellular space] => Pyruvate [cytosol] + alpha,alpha-Trehalose 6-phosphate [cytosol]. trehalose transport via PEP:Pyr PTS (EC 2.7.1.69), encoded by HMPREF0980_RS11885 or HMPREF0980_RS11855 or HMPREF0980_RS04240.
- H+ [extracellular space] + L-tryptophan [extracellular space] <=> H+ [cytosol] + L-tryptophan [cytosol]. L-tryptophan reversible transport via proton symport, no gene assigned.
- H+ [extracellular space] + uracil [extracellular space] => H+ [cytosol] + uracil [cytosol]. uracil transport in via proton symport, encoded by (HMPREF0980_RS06185 or HMPREF0980_RS11360 or HMPREF0980_RS06175 or HMPREF0980_RS03380) or HMPREF0980_RS08620 or HMPREF0980_RS11925 or HMPREF0980_RS08620.
- ATP [cytosol] + H2O [cytosol] + L-valine [extracellular space] => ADP [cytosol] + H+ [cytosol] + phosphate [cytosol] + L-valine [cytosol]. L-valine transport via ABC system, encoded by HMPREF0980_RS05170.
- H+ [extracellular space] + L-valine [extracellular space] <=> H+ [cytosol] + L-valine [cytosol]. L-valine reversible transport via proton symport, encoded by HMPREF0980_RS02450 or HMPREF0980_RS02455.
- H+ [extracellular space] + Xanthine [extracellular space] => H+ [cytosol] + Xanthine [cytosol]. xanthine transport in via proton symport, encoded by HMPREF0980_RS12005 or HMPREF0980_RS11925.
- ATP [cytosol] + H2O [cytosol] + aldehydo-D-xylose [extracellular space] => ADP [cytosol] + H+ [cytosol] + phosphate [cytosol] + aldehydo-D-xylose [cytosol]. D-xylose transport via ABC system, encoded by HMPREF0980_RS11270.
- Sodium [extracellular space] + (R)-Pantothenate [extracellular space] <=> Sodium [cytosol] + (R)-Pantothenate [cytosol]. Active Transport, encoded by HMPREF0980_RS08295.
- L-glutamate [extracellular space] + Sodium [extracellular space] => L-glutamate [cytosol] + Sodium [cytosol]. Major Facilitator (Mfs) Tcdb:2.A.18.6.3, encoded by HMPREF0980_RS18180 or HMPREF0980_RS04700.
- L-arginine [extracellular space] + Ornithine [cytosol] <=> L-arginine [cytosol] + Ornithine [extracellular space]. Y+Lat2 Utilized Transport, encoded by HMPREF0980_RS16850 or HMPREF0980_RS03465.
- ATP [cytosol] + Cu2+ [extracellular space] + H2O [cytosol] => ADP [cytosol] + Cu2+ [cytosol] + H+ [cytosol] + phosphate [cytosol]. Copper transport via ABC system (EC 3.6.3.4), encoded by HMPREF0980_RS10575 or HMPREF0980_RS01985 or HMPREF0980_RS02505 or HMPREF0980_RS17235 or HMPREF0980_RS17225.
- ATP [cytosol] + Cu2+ [cytosol] + H2O [cytosol] => ADP [cytosol] + Cu2+ [extracellular space] + H+ [cytosol] + phosphate [cytosol]. Copper export via ATPase (EC 3.6.3, 3.6.3.4), encoded by HMPREF0980_RS17225 or HMPREF0980_RS17235 or HMPREF0980_RS02505 or HMPREF0980_RS01985 or HMPREF0980_RS10575.
- ATP [cytosol] + H2O [cytosol] + potassium [extracellular space] => ADP [cytosol] + H+ [cytosol] + potassium [cytosol] + phosphate [cytosol]. Potassium ABC transporter (EC 3.6.3.10, 3.6.3.12), encoded by HMPREF0980_RS05365 or HMPREF0980_RS05370 or HMPREF0980_RS05360.
- potassium [extracellular space] <=> potassium [cytosol]. potassium transport via uniport reversible (facilitated diffusion), no gene assigned.
- H+ [extracellular space] + potassium [cytosol] => H+ [cytosol] + potassium [extracellular space]. potassium proton antiporter irreversible, encoded by HMPREF0980_RS08005.
- H+ [extracellular space] + potassium [extracellular space] => H+ [cytosol] + potassium [cytosol]. potassium irreversible transport  via proton symport, encoded by HMPREF0980_RS01480 or HMPREF0980_RS01475.
- H+ [extracellular space] + potassium [extracellular space] + Zinc [cytosol] <=> H+ [cytosol] + potassium [cytosol] + Zinc [extracellular space]. Zinc transport out via antiport, no gene assigned.
- ATP [cytosol] + H2O [cytosol] + D-ribose [cytosol] => ADP [cytosol] + H+ [cytosol] + phosphate [cytosol] + D-ribose [extracellular space]. D-ribose transport out via ABC system, encoded by HMPREF0980_RS14340 or HMPREF0980_RS10865 or HMPREF0980_RS08400.
- ATP [cytosol] + H2O [cytosol] + D-ribose [extracellular space] => ADP [cytosol] + H+ [cytosol] + phosphate [cytosol] + D-ribose [cytosol]. D-ribose transport via ABC system (EC 3.6.3.17), encoded by (HMPREF0980_RS08400 or HMPREF0980_RS10865 or HMPREF0980_RS14340) or HMPREF0980_RS12875 or (HMPREF0980_RS07750 or HMPREF0980_RS12140 or HMPREF0980_RS12895).

Subsystem: Transport, extracellular